A KEGG organism pathway
Organism: Dehalococcoides mccartyi GY50 (Prokaryotes > Bacteria > Chloroflexota > Dehalococcoides)
Projected from a reference pathway through KEGG orthologs, so not all of it need apply to this organism.

Reaction sequence 1
Step 1: D-Fructose 6-phosphate + D-Glyceraldehyde 3-phosphate <=> D-Erythrose 4-phosphate + D-Xylulose 5-phosphate (R01067, EC 2.2.1.1). Catalysed by transketolase: tkt (GY50_0569).
Step 2: D-Erythrose 4-phosphate + D-Fructose 6-phosphate <=> Sedoheptulose 7-phosphate + D-Glyceraldehyde 3-phosphate. Sedoheptulose 7-phosphate + D-Glyceraldehyde 3-phosphate <=> D-Erythrose 4-phosphate + D-Fructose 6-phosphate (R08575, EC 2.2.1.2). Catalysed by transaldolase: tal (GY50_1246).
Step 3: Sedoheptulose 7-phosphate + D-Glyceraldehyde 3-phosphate <=> D-Ribose 5-phosphate + D-Xylulose 5-phosphate (R01641, EC 2.2.1.1). Catalysed by transketolase: tkt.
Step 4: D-Xylulose 5-phosphate <=> D-Ribulose 5-phosphate. D-Ribulose 5-phosphate <=> D-Xylulose 5-phosphate (R01529, EC 5.1.3.1). Catalysed by ribulose-phosphate 3-epimerase: rpe (GY50_0567).
Step 5: D-Ribulose 5-phosphate <=> D-Ribose 5-phosphate. D-Ribose 5-phosphate <=> D-Ribulose 5-phosphate (R01056, EC 5.3.1.6). Catalysed by ribose 5-phosphate isomerase B: rpiB (GY50_0568).

Reaction sequence 2 (genes listed for only part of it)
Step 1: CO2 + D-Ribulose 1,5-bisphosphate <=> 3-Phospho-D-glycerate. Reaction R00024. No gene is listed for this step.
Step 2: 3-Phospho-D-glycerate <=> 3-Phospho-D-glyceroyl phosphate. ATP + 3-Phospho-D-glycerate <=> ADP + 3-Phospho-D-glyceroyl phosphate (R01512, EC 2.7.2.3). Catalysed by phosphoglycerate kinase: pgk (GY50_0631).
Step 3: 3-Phospho-D-glyceroyl phosphate <=> D-Glyceraldehyde 3-phosphate. D-Glyceraldehyde 3-phosphate + Orthophosphate + NAD+ <=> 3-Phospho-D-glyceroyl phosphate + NADH + H+ (R01061, EC 1.2.1.12). Catalysed by glyceraldehyde 3-phosphate dehydrogenase (phosphorylating): gap (GY50_0518).
Step 4: D-Glyceraldehyde 3-phosphate <=> Glycerone phosphate (R01015, EC 5.3.1.1). Catalysed by triosephosphate isomerase (TIM): tpiA (GY50_0629).
Step 5: D-Glyceraldehyde 3-phosphate + Glycerone phosphate <=> D-Fructose 1,6-bisphosphate. D-Fructose 1,6-bisphosphate <=> Glycerone phosphate + D-Glyceraldehyde 3-phosphate (R01068, EC 4.1.2.13). Catalysed by fructose 1,6-bisphosphate aldolase/phosphatase: GY50_1030.
Step 6: D-Fructose 1,6-bisphosphate <=> D-Fructose 6-phosphate. D-Fructose 1,6-bisphosphate + H2O <=> D-Fructose 6-phosphate + Orthophosphate (R00762, EC 3.1.3.11). Catalysed by fructose 1,6-bisphosphate aldolase/phosphatase: GY50_1030.
Step 7: D-Fructose 6-phosphate + D-Glyceraldehyde 3-phosphate <=> D-Erythrose 4-phosphate + D-Xylulose 5-phosphate. Reaction R01067 (tkt), as in step 1 of reaction sequence 1.
Step 8: D-Erythrose 4-phosphate + Glycerone phosphate <=> Sedoheptulose 1,7-bisphosphate. Reaction R01829. No gene is listed for this step.
Step 9: From the product of step 7: D-Erythrose 4-phosphate + D-Fructose 6-phosphate <=> Sedoheptulose 7-phosphate + D-Glyceraldehyde 3-phosphate. Reaction R08575 (tal), as in step 2 of reaction sequence 1.
Step 10: From the product of step 8: Sedoheptulose 1,7-bisphosphate <=> Sedoheptulose 7-phosphate. Reaction R01845. No gene is listed for this step.
Step 11: Sedoheptulose 7-phosphate + D-Glyceraldehyde 3-phosphate <=> D-Ribose 5-phosphate + D-Xylulose 5-phosphate. Reaction R01641 (tkt), as in step 3 of reaction sequence 1.
Step 12: D-Ribose 5-phosphate <=> D-Ribulose 5-phosphate. Reaction R01056 (rpiB), as in step 5 of reaction sequence 1.
Step 13: From the product of step 11: D-Xylulose 5-phosphate <=> D-Ribulose 5-phosphate. Reaction R01529 (rpe), as in step 4 of reaction sequence 1.
Step 14: D-Ribulose 5-phosphate <=> D-Ribulose 1,5-bisphosphate. Reaction R01523. No gene is listed for this step.

Reaction sequence 3 (genes listed for only part of it)
Step 1: beta-D-Glucose 6-phosphate <=> D-Glucono-1,5-lactone 6-phosphate. Reaction R02736 or R10907. No gene is listed for this step.
Step 2: D-Glucono-1,5-lactone 6-phosphate <=> 6-Phospho-D-gluconate. Reaction R02035. No gene is listed for this step.
Step 3: 6-Phospho-D-gluconate <=> D-Ribulose 5-phosphate. Reaction R01528 or R10221. No gene is listed for this step.
Step 4: D-Ribulose 5-phosphate <=> D-Xylulose 5-phosphate. Reaction R01529 (rpe), as in step 4 of reaction sequence 1.
Step 5: From the product of step 3: D-Ribulose 5-phosphate <=> D-Ribose 5-phosphate. Reaction R01056 (rpiB), as in step 5 of reaction sequence 1.
Step 6: D-Ribose 5-phosphate + D-Xylulose 5-phosphate <=> Sedoheptulose 7-phosphate + D-Glyceraldehyde 3-phosphate. Reaction R01641 (tkt), as in step 3 of reaction sequence 1.
Step 7: Sedoheptulose 7-phosphate + D-Glyceraldehyde 3-phosphate <=> D-Erythrose 4-phosphate + D-Fructose 6-phosphate. Reaction R08575 (tal), as in step 2 of reaction sequence 1.
Step 8: D-Erythrose 4-phosphate + D-Xylulose 5-phosphate <=> D-Fructose 6-phosphate + D-Glyceraldehyde 3-phosphate. Reaction R01067 (tkt), as in step 1 of reaction sequence 1.
Step 9: D-Fructose 6-phosphate <=> alpha-D-Glucose 6-phosphate. alpha-D-Glucose 6-phosphate <=> D-Fructose 6-phosphate (R13199, EC 5.3.1.9). Catalysed by glucose/mannose-6-phosphate isomerase: GY50_0435.
Step 10: alpha-D-Glucose 6-phosphate <=> beta-D-Glucose 6-phosphate (R02739, EC 5.3.1.9). Catalysed by glucose/mannose-6-phosphate isomerase: GY50_0435.

Reaction sequence 4 (genes listed for only part of it)
Step 1: Acetyl-CoA <=> Pyruvate. 2 Reduced ferredoxin + Acetyl-CoA + CO2 + 2 H+ <=> 2 Oxidized ferredoxin + Pyruvate + CoA (R01196, EC 1.2.7.1). Catalysed by pyruvate ferredoxin oxidoreductase alpha subunit: porA (GY50_0615); pyruvate ferredoxin oxidoreductase beta subunit: porB (GY50_0616); pyruvate ferredoxin oxidoreductase delta subunit: porD (GY50_0614); pyruvate ferredoxin oxidoreductase gamma subunit: porG (GY50_0613).
Step 2: Pyruvate <=> Oxaloacetate. ATP + Pyruvate + HCO3- <=> ADP + Orthophosphate + Oxaloacetate (R00344, EC 6.4.1.1). Catalysed by pyruvate carboxylase subunit A: accC (GY50_0152); pyruvate carboxylase subunit B: oadA (GY50_0151).
Step 3: Oxaloacetate <=> (S)-Malate. (S)-Malate + NAD+ <=> Oxaloacetate + NADH + H+ (R00342, EC 1.1.1.37). Catalysed by malate dehydrogenase: mdh (GY50_0376).
Step 4: (S)-Malate <=> Fumarate. (S)-Malate <=> Fumarate + H2O (R01082, EC 4.2.1.2). Catalysed by fumarate hydratase subunit alpha: GY50_0378; fumarate hydratase subunit beta: GY50_0379.
Step 5: Fumarate <=> Succinate. Reaction R10660. No gene is listed for this step.
Step 6: Succinate <=> Succinyl-CoA. Reaction R00405. No gene is listed for this step.
Step 7: Succinyl-CoA <=> 2-Oxoglutarate. Reaction R01197. No gene is listed for this step.

Further reactions
  Pyruvate <=> Phosphoenolpyruvate. ATP + Pyruvate + H2O <=> AMP + Phosphoenolpyruvate + Orthophosphate (R00199, EC 2.7.9.2). Catalysed by pyruvate, water dikinase: ppsA (GY50_0479).
  Oxaloacetate + Acetyl-CoA <=> Citrate. Citrate + CoA <=> Acetyl-CoA + H2O + Oxaloacetate (R00351, EC 2.3.3.3). Catalysed by citrate (Re)-synthase: GY50_1509.
  2-Oxoglutarate <=> L-Glutamate. L-Glutamate + NADP+ + H2O <=> 2-Oxoglutarate + Ammonia + NADPH + H+ (R00248, EC 1.4.1.13). Catalysed by glutamate synthase (NADPH) small chain: gltA (GY50_0039).
  Glycine <=> L-Serine. 5,10-Methylenetetrahydrofolate + Glycine + H2O <=> Tetrahydrofolate + L-Serine (R00945, EC 2.1.2.1). Catalysed by glycine hydroxymethyltransferase: glyA (GY50_0361).
  2-Phospho-D-glycerate <=> Phosphoenolpyruvate. 2-Phospho-D-glycerate <=> Phosphoenolpyruvate + H2O (R00658, EC 4.2.1.11). Catalysed by enolase 1/2/3: eno (GY50_0521).
  Phenylacetic acid <=> Phenylacetyl-CoA. ATP + Phenylacetic acid + CoA <=> AMP + Diphosphate + Phenylacetyl-CoA (R02539, EC 6.2.1.30). Catalysed by phenylacetate-CoA ligase: GY50_0894.
  Coenzyme M 7-mercaptoheptanoylthreonine-phosphate heterodisulfide <=> Coenzyme B + Coenzyme M. Coenzyme B + Coenzyme M + 2 Reduced ferredoxin + 2 H+ <=> Coenzyme M 7-mercaptoheptanoylthreonine-phosphate heterodisulfide + 2 Oxidized ferredoxin + 2 Hydrogen (R11943, EC 1.8.98.5). Catalysed by F420-non-reducing hydrogenase large subunit: mvhA (GY50_0541); F420-non-reducing hydrogenase small subunit: mvhG (GY50_0540).
  Acetate <=> Acetyl-CoA. ATP + Acetate + CoA <=> AMP + Diphosphate + Acetyl-CoA (R00235, EC 6.2.1.1). Catalysed by acetyl-CoA synthetase: acs (GY50_1014).
  Acetyl-CoA <=> 5-Methyl-5,6,7,8-tetrahydromethanopterin. Acetyl-CoA + 5,6,7,8-Tetrahydromethanopterin <=> CoA + 5-Methyl-5,6,7,8-tetrahydromethanopterin + CO (R09096). Catalysed by acetyl-CoA decarbonylase/synthase, CODH/ACS complex subunit delta: cdhD (GY50_0592); acetyl-CoA decarbonylase/synthase, CODH/ACS complex subunit gamma: cdhE (GY50_0590).
  CO2 <=> CO. CO + H2O + 2 Oxidized ferredoxin <=> CO2 + 2 Reduced ferredoxin + 2 H+ (R07157, EC 1.2.7.4). Catalysed by anaerobic carbon-monoxide dehydrogenase iron sulfur subunit: GY50_0966.
  CO2 <=> Formate. Formate + NADP+ <=> CO2 + NADPH + H+ (R00134, EC 1.17.1.10). Catalysed by formate dehydrogenase (NADP+) beta subunit: GY50_0154.
  Formate + Tetrahydrofolate <=> 10-Formyltetrahydrofolate. Tetrahydrofolate + Formate + ATP <=> ADP + Orthophosphate + 10-Formyltetrahydrofolate (R00943, EC 6.3.4.3). Catalysed by formate--tetrahydrofolate ligase: fhs (GY50_0596).
  10-Formyltetrahydrofolate <=> 5,10-Methenyltetrahydrofolate. 5,10-Methenyltetrahydrofolate + H2O <=> 10-Formyltetrahydrofolate + H+ (R01655, EC 3.5.4.9). Catalysed by methylenetetrahydrofolate dehydrogenase (NADP+) / methenyltetrahydrofolate cyclohydrolase: folD (GY50_0593).
  5,10-Methenyltetrahydrofolate <=> 5,10-Methylenetetrahydrofolate. 5,10-Methylenetetrahydrofolate + NADP+ <=> 5,10-Methenyltetrahydrofolate + NADPH (R01220, EC 1.5.1.5). Catalysed by methylenetetrahydrofolate dehydrogenase (NADP+) / methenyltetrahydrofolate cyclohydrolase: folD.
  Acetyl-CoA + Tetrahydrofolate <=> CO + 5-Methyltetrahydrofolate. Tetrahydrofolate + Acetyl-CoA <=> 5-Methyltetrahydrofolate + CoA + CO (R10243, EC 2.3.1.169). Catalysed by acetyl-CoA decarbonylase/synthase, CODH/ACS complex subunit delta: cdhD; acetyl-CoA decarbonylase/synthase, CODH/ACS complex subunit gamma: cdhE; acetyl-CoA synthase: cdhC (GY50_0591).
  (2R)-3-Sulfolactate <=> 3-Sulfopyruvate. (2R)-3-Sulfolactate + NAD+ <=> 3-Sulfopyruvate + NADH + H+ (R07136, EC 1.1.1.37). Catalysed by malate dehydrogenase: mdh.
  L-Aspartate <=> 4-Phospho-L-aspartate. ATP + L-Aspartate <=> ADP + 4-Phospho-L-aspartate (R00480, EC 2.7.2.4). Catalysed by aspartate kinase: metL (GY50_1527).
  4-Phospho-L-aspartate <=> L-Aspartate 4-semialdehyde. L-Aspartate 4-semialdehyde + Orthophosphate + NADP+ <=> 4-Phospho-L-aspartate + NADPH + H+ (R02291, EC 1.2.1.11). Catalysed by aspartate-semialdehyde dehydrogenase: asd (GY50_0854).
  D-Fructose 6-phosphate <=> D-Fructose 1,6-bisphosphate. ATP + D-Fructose 6-phosphate <=> ADP + D-Fructose 1,6-bisphosphate (R00756, EC 2.7.1.11). Catalysed by 6-phosphofructokinase 2: GY50_1185.
  CO <=> Acetyl-CoA. Acetyl-CoA + Tetrahydrosarcinapterin <=> CoA + 5-Methyl-H4SPT + CO (R10219). Catalysed by acetyl-CoA decarbonylase/synthase, CODH/ACS complex subunit delta: cdhD; acetyl-CoA decarbonylase/synthase, CODH/ACS complex subunit gamma: cdhE.
  L-Glutamate <=> L-Glutamine. 2 L-Glutamate + NADP+ <=> L-Glutamine + 2-Oxoglutarate + NADPH + H+ (R00114, EC 1.4.1.13). Catalysed by glutamate synthase (NADPH) small chain: gltA.
  L-Glutamate <=> L-Glutamyl-tRNA(Glu). tRNA(Glu) + L-Glutamate + ATP <=> L-Glutamyl-tRNA(Glu) + Diphosphate + AMP (R05578, EC 6.1.1.17). Catalysed by glutamyl-tRNA synthetase: gltX (GY50_1203).
  Isocitrate <=> 2-Oxoglutarate. Isocitrate + NAD+ <=> 2-Oxoglutarate + CO2 + NADH + H+ (R00709, EC 1.1.1.41). Catalysed by isocitrate dehydrogenase (NAD+): GY50_0375.
  3-Phospho-D-glycerate <=> 3-Phosphonooxypyruvate. 3-Phospho-D-glycerate + NAD+ <=> 3-Phosphonooxypyruvate + NADH + H+ (R01513, EC 1.1.1.95). Catalysed by D-3-phosphoglycerate dehydrogenase / 2-oxoglutarate reductase: serA (GY50_0527).
  Glycerone phosphate <=> Methylglyoxal. Glycerone phosphate <=> Methylglyoxal + Orthophosphate (R01016, EC 4.2.3.3). Catalysed by methylglyoxal synthase: mgsA (GY50_0168), mgsA (GY50_1463).
  D-Ribose 5-phosphate <=> 5-Phospho-alpha-D-ribose 1-diphosphate. ATP + D-Ribose 5-phosphate <=> AMP + 5-Phospho-alpha-D-ribose 1-diphosphate (R01049, EC 2.7.6.1). Catalysed by ribose-phosphate pyrophosphokinase: prs (GY50_0360).
  L-Serine <=> O-Acetyl-L-serine. L-Serine + Acetyl-CoA <=> O-Acetyl-L-serine + CoA (R00586, EC 2.3.1.30). Catalysed by serine O-acetyltransferase: cysE (GY50_1481).
  Hydrogen sulfide + O-Acetyl-L-serine <=> Acetate + L-Cysteine. O-Acetyl-L-serine + Hydrogen sulfide <=> L-Cysteine + Acetate (R00897, EC 2.5.1.47). Catalysed by cysteine synthase: cysK (GY50_0968).
  L-Serine <=> 5,10-Methylenetetrahydromethanopterin. L-Serine + 5,6,7,8-Tetrahydromethanopterin <=> 5,10-Methylenetetrahydromethanopterin + Glycine + H2O (R09099, EC 2.1.2.1). Catalysed by glycine hydroxymethyltransferase: glyA.
  2-Phospho-D-glycerate <=> 3-Phospho-D-glycerate (R01518, EC 5.4.2.12). Catalysed by 2,3-bisphosphoglycerate-independent phosphoglycerate mutase: gpmM (GY50_0630), GY50_1530.
  alpha-D-Glucose 6-phosphate <=> beta-D-Fructose 6-phosphate (R02740, EC 5.3.1.9). Catalysed by glucose/mannose-6-phosphate isomerase: GY50_0435.
  Formate <=> CO2. Formate + NAD+ <=> H+ + CO2 + NADH (R00519, EC 1.17.1.9). Catalysed by formate dehydrogenase major subunit: GY50_0200; formate dehydrogenase iron-sulfur subunit: GY50_0144.
  Coenzyme F420 <=> Reduced coenzyme F420. Coenzyme F420 + Hydrogen <=> Reduced coenzyme F420 (R03025, EC 1.12.98.1). Catalysed by coenzyme F420 hydrogenase subunit delta: hycl (GY50_0542).
  2-Dehydro-3-deoxy-D-gluconate <=> (4S)-4,6-Dihydroxy-2,5-dioxohexanoate. 2-Dehydro-3-deoxy-D-gluconate + NAD+ <=> (4S)-4,6-Dihydroxy-2,5-dioxohexanoate + NADH + H+ (R01542, EC 1.1.1.127). Catalysed by 2-dehydro-3-deoxy-D-gluconate 5-dehydrogenase: GY50_0622.
  L-Aspartate 4-semialdehyde <=> (2S,4S)-4-Hydroxy-2,3,4,5-tetrahydrodipicolinate. L-Aspartate 4-semialdehyde + Pyruvate <=> (2S,4S)-4-Hydroxy-2,3,4,5-tetrahydrodipicolinate + H2O (R10147, EC 4.3.3.7). Catalysed by 4-hydroxy-tetrahydrodipicolinate synthase: dapA (GY50_0855).
  Ammonia <=> L-Glutamine. ATP + L-Glutamate + Ammonia <=> ADP + Orthophosphate + L-Glutamine (R00253, EC 6.3.1.2). Catalysed by glutamine synthetase: glnA (GY50_0956), glnA (GY50_1359), glnA (GY50_1402).
  D-Fructose 1-phosphate <=> Glycerone phosphate. D-Fructose 1-phosphate <=> Glycerone phosphate + D-Glyceraldehyde (R02568, EC 4.1.2.13). Catalysed by fructose 1,6-bisphosphate aldolase/phosphatase: GY50_1030.
  beta-D-Glucose <=> beta-D-Glucose 6-phosphate. ATP + beta-D-Glucose <=> ADP + beta-D-Glucose 6-phosphate (R01600, EC 2.7.1.2). Catalysed by glucokinase: glk (GY50_0050).
  alpha-D-Glucose <=> alpha-D-Glucose 6-phosphate. ATP + alpha-D-Glucose <=> ADP + alpha-D-Glucose 6-phosphate (R01786, EC 2.7.1.2). Catalysed by glucokinase: glk.
  Benzoyl phosphate <=> Benzoate. Benzoyl phosphate + H2O <=> Benzoate + Orthophosphate (R01421, EC 3.6.1.7). Catalysed by acylphosphatase: yccX (GY50_0912).
  O-Phospho-L-homoserine <=> L-Threonine. O-Phospho-L-homoserine + H2O <=> L-Threonine + Orthophosphate (R01466, EC 4.2.3.1). Catalysed by threonine synthase: thrC (GY50_1009).
  L-Threonine <=> Glycine. L-Threonine <=> Glycine + Acetaldehyde (R00751, EC 4.1.2.48). Catalysed by threonine aldolase: gly1 (GY50_0185).
  L-Homoserine <=> L-Aspartate 4-semialdehyde. L-Homoserine + NAD+ <=> L-Aspartate 4-semialdehyde + NADH + H+ (R01773, EC 1.1.1.3). Catalysed by homoserine dehydrogenase: metM (GY50_1010).
  L-Homoserine <=> L-Aspartate 4-semialdehyde. L-Homoserine + NADP+ <=> L-Aspartate 4-semialdehyde + NADPH + H+ (R01775, EC 1.1.1.3). Catalysed by homoserine dehydrogenase: metM.
  LL-2,6-Diaminoheptanedioate <=> meso-2,6-Diaminoheptanedioate (R02735, EC 5.1.1.7). Catalysed by diaminopimelate epimerase: dapF (GY50_0627).
  meso-2,6-Diaminoheptanedioate <=> L-Lysine. meso-2,6-Diaminoheptanedioate <=> L-Lysine + CO2 (R00451, EC 4.1.1.20). Catalysed by diaminopimelate decarboxylase: lysA (GY50_0460).
  L-Fuculose 1-phosphate <=> (S)-Lactaldehyde + Glycerone phosphate. L-Fuculose 1-phosphate <=> Glycerone phosphate + (S)-Lactaldehyde (R02262, EC 4.1.2.17). Catalysed by L-fuculose-phosphate aldolase: ygbL (GY50_1536).
  D-Allose 6-phosphate <=> D-Allulose 6-phosphate (R09030, EC 5.3.1.6). Catalysed by ribose 5-phosphate isomerase B: rpiB.
  2,3,4,5-Tetrahydrodipicolinate <=> (2S,4S)-4-Hydroxy-2,3,4,5-tetrahydrodipicolinate. 2,3,4,5-Tetrahydrodipicolinate + NAD+ + H2O <=> (2S,4S)-4-Hydroxy-2,3,4,5-tetrahydrodipicolinate + NADH + H+ (R04198, EC 1.17.1.8). Catalysed by 4-hydroxy-tetrahydrodipicolinate reductase: dapB (GY50_0853).
  2,3,4,5-Tetrahydrodipicolinate <=> (2S,4S)-4-Hydroxy-2,3,4,5-tetrahydrodipicolinate. 2,3,4,5-Tetrahydrodipicolinate + NADP+ + H2O <=> (2S,4S)-4-Hydroxy-2,3,4,5-tetrahydrodipicolinate + NADPH + H+ (R04199, EC 1.17.1.8). Catalysed by 4-hydroxy-tetrahydrodipicolinate reductase: dapB.
  N-Succinyl-LL-2,6-diaminoheptanedioate <=> N-Succinyl-2-L-amino-6-oxoheptanedioate. N-Succinyl-LL-2,6-diaminoheptanedioate + 2-Oxoglutarate <=> N-Succinyl-2-L-amino-6-oxoheptanedioate + L-Glutamate (R04475, EC 2.6.1.17). Catalysed by acetylornithine/N-succinyldiaminopimelate aminotransferase: argD (GY50_1089).
  2,4-Diamino-6-nitrotoluene <=> 2,4-Diamino-6-hydroxylaminotoluene (R08034, EC 1.12.99.6, 1.2.7.1). Catalysed by pyruvate ferredoxin oxidoreductase alpha subunit: porA; pyruvate ferredoxin oxidoreductase beta subunit: porB; pyruvate ferredoxin oxidoreductase delta subunit: porD; pyruvate ferredoxin oxidoreductase gamma subunit: porG; anaerobic carbon-monoxide dehydrogenase iron sulfur subunit: GY50_0966; hydrogenase small subunit: hupS (GY50_0143).

Name of this pathway: Microbial metabolism in diverse environments - Dehalococcoides mccartyi GY50
KEGG pathway dmg01120
Class: Pathway map

Modules complete in this genome
  Pentose phosphate pathway, non-oxidative phase, fructose-6P => ribose-5P (M00007)
